A KEGG organism pathway
Organism: Sporothrix schenckii (Eukaryotes > Fungi > Ascomycetes > Sordariomycetes) (part 2 of 3)
Genes are placed on KEGG's reference pathway by orthology. The organism may not use every step.

[Reaction sequence 19 (genes listed for only part of it)]
(3) Carbamoyl phosphate <=> L-Citrulline. Carbamoyl phosphate + L-Ornithine <=> Orthophosphate + L-Citrulline (R01398, EC 2.1.3.3). Catalysed by ornithine carbamoyltransferase: SPSK_00296.
(4) L-Citrulline <=> N-(L-Arginino)succinate. ATP + L-Citrulline + L-Aspartate <=> AMP + Diphosphate + N-(L-Arginino)succinate (R01954, EC 6.3.4.5). Catalysed by argininosuccinate synthase: SPSK_09286.
(5) N-(L-Arginino)succinate <=> L-Arginine. N-(L-Arginino)succinate <=> Fumarate + L-Arginine (R01086, EC 4.3.2.1). Catalysed by argininosuccinate lyase: SPSK_03362.
(6) L-Arginine <=> CO2 + Ammonia. Reaction R13308. No gene is listed for this step.

[Reaction sequence 20 (genes listed for only part of it)]
(1) Lycopene <=> 3,4-Dehydrolycopene. Reaction R07518. No gene is listed for this step.
(2) 3,4-Dehydrolycopene <=> Torulene. Reaction R10508. No gene is listed for this step.
(3) Torulene <=> 4'-Apo-beta,psi-caroten-4'-al. Torulene + Oxygen <=> 4'-Apo-beta,psi-caroten-4'-al + 3-Methyl-2-butenal (R09782, EC 1.13.11.59). Catalysed by torulene dioxygenase: SPSK_06058.
(4) 4'-Apo-beta,psi-caroten-4'-al <=> Neurosporaxanthin. 4'-Apo-beta,psi-caroten-4'-al + NAD+ + H2O <=> Neurosporaxanthin + NADH + H+ (R09783, EC 1.2.1.82). Catalysed by beta-apo-4'-carotenal oxygenase: SPSK_05142.

[Further reactions]
* Cycloartenol <=> 24-Methylidenecycloartanol. Cycloartenol + S-Adenosyl-L-methionine <=> 24-Methylidenecycloartanol + S-Adenosyl-L-homocysteine (R07481, EC 2.1.1.41). Catalysed by sterol 24-C-methyltransferase: SPSK_06325, SPSK_06557, SPSK_06653.
* Obtusifoliol <=> 4alpha-Methyl-5alpha-ergosta-8,14,24(28)-trien-3beta-ol. Obtusifoliol + 3 [Reduced NADPH---hemoprotein reductase] + 3 Oxygen <=> 4alpha-Methyl-5alpha-ergosta-8,14,24(28)-trien-3beta-ol + Formate + 3 [Oxidized NADPH---hemoprotein reductase] + 4 H2O (R05731, EC 1.14.14.154). Catalysed by sterol 14alpha-demethylase: SPSK_09044.
* 4alpha-Methyl-5alpha-ergosta-8,14,24(28)-trien-3beta-ol <=> 4alpha-Methylfecosterol. 4alpha-Methyl-5alpha-ergosta-8,14,24(28)-trien-3beta-ol + NADPH + H+ <=> 4alpha-Methylfecosterol + NADP+ (R07483, EC 1.3.1.70). Catalysed by Delta14-sterol reductase: SPSK_01119.
* 4alpha-Methylfecosterol <=> 24-Methylenelophenol (R07484, EC 5.3.3.5). Catalysed by cholestenol Delta-isomerase: SPSK_04462.
* Delta7-Avenasterol <=> 5-Dehydroavenasterol. Delta7-Avenasterol + 2 Ferrocytochrome b5 + Oxygen + 2 H+ <=> 5-Dehydroavenasterol + 2 Ferricytochrome b5 + 2 H2O (R07486, EC 1.14.19.20). Catalysed by Delta7-sterol 5-desaturase: SPSK_02588.
* Isofucosterol <=> beta-Sitosterol. Isofucosterol + NADPH + H+ <=> beta-Sitosterol + NADP+ (R07488, EC 1.3.1.-). Catalysed by Delta24-sterol reductase: SPSK_02409.
* 24-Methylenecholesterol <=> Campesterol. 24-Methylenecholesterol + NADPH + H+ <=> Campesterol + NADP+ (R07493, EC 1.3.1.-). Catalysed by Delta24-sterol reductase: SPSK_02409.
* Norsolorinic acid <=> (1'S)-Averantin. (1'S)-Averantin + NADP+ <=> Norsolorinic acid + NADPH + H+ (R10309, EC 1.1.1.349). Catalysed by norsolorinic acid ketoreductase: SPSK_09534.
* 3-Oxo-OPC8-CoA <=> OPC6-CoA. OPC6-CoA + Acetyl-CoA <=> CoA + 3-Oxo-OPC8-CoA (R07891, EC 2.3.1.16). Catalysed by acetyl-CoA acyltransferase 1: SPSK_02530, SPSK_04310, SPSK_09295.
* 3-Oxo-OPC6-CoA <=> OPC4-CoA. OPC4-CoA + Acetyl-CoA <=> CoA + 3-Oxo-OPC6-CoA (R07895, EC 2.3.1.16). Catalysed by acetyl-CoA acyltransferase 1: SPSK_02530, SPSK_04310, SPSK_09295.
* 3-Oxo-OPC4-CoA <=> (+)-7-Isojasmonic acid CoA. (+)-7-Isojasmonic acid CoA + Acetyl-CoA <=> CoA + 3-Oxo-OPC4-CoA (R07899, EC 2.3.1.16). Catalysed by acetyl-CoA acyltransferase 1: SPSK_02530, SPSK_04310, SPSK_09295.
* L-Phenylalanine <=> trans-Cinnamate. L-Phenylalanine <=> trans-Cinnamate + Ammonia (R00697, EC 4.3.1.24). Catalysed by phenylalanine ammonia-lyase: SPSK_07118.
* 4-Coumarate <=> p-Coumaroyl-CoA. ATP + 4-Coumarate + CoA <=> AMP + Diphosphate + p-Coumaroyl-CoA (R01616, EC 6.2.1.12). Catalysed by 4-coumarate--CoA ligase: SPSK_00028, SPSK_06183, SPSK_08924.
* 4-Hydroxybenzoate + all-trans-Polyprenyl diphosphate <=> 4-Hydroxy-3-polyprenylbenzoate. all-trans-Polyprenyl diphosphate + 4-Hydroxybenzoate <=> 4-Hydroxy-3-polyprenylbenzoate + Diphosphate (R05000, EC 2.5.1.39). Catalysed by 4-hydroxybenzoate polyprenyltransferase: SPSK_09419.
* 2-Methoxy-6-all-trans-polyprenyl-1,4-benzoquinol <=> 5-Methoxy-2-methyl-3-(all-trans-polyprenyl)benzene-1,4-diol. S-Adenosyl-L-methionine + 2-Methoxy-6-all-trans-polyprenyl-1,4-benzoquinol <=> S-Adenosyl-L-homocysteine + 5-Methoxy-2-methyl-3-(all-trans-polyprenyl)benzene-1,4-diol (R09737, EC 2.1.1.201). Catalysed by 2-methoxy-6-polyprenyl-1,4-benzoquinol methylase: SPSK_10372.
* 5-Methoxy-2-methyl-3-(all-trans-polyprenyl)benzene-1,4-diol <=> 3-Demethylubiquinol. 5-Methoxy-2-methyl-3-(all-trans-polyprenyl)benzene-1,4-diol + Reduced acceptor + Oxygen <=> 3-Demethylubiquinol + Acceptor + H2O (R12067, EC 1.14.99.60). Catalysed by 3-demethoxyubiquinol 3-hydroxylase: SPSK_09652.
* D-Fructose 6-phosphate <=> D-Mannose 6-phosphate. D-Mannose 6-phosphate <=> D-Fructose 6-phosphate (R00772, EC 5.3.1.8). Catalysed by mannose-6-phosphate isomerase: SPSK_09236.
* D-Mannose 6-phosphate <=> D-Mannose 1-phosphate (R01818, EC 5.4.2.8). Catalysed by phosphomannomutase: SPSK_06519.
* D-Mannose 1-phosphate <=> GDP-mannose. GTP + D-Mannose 1-phosphate <=> Diphosphate + GDP-mannose (R00885, EC 2.7.7.13). Catalysed by mannose-1-phosphate guanylyltransferase: SPSK_05236, SPSK_06231.
* L-Methionine <=> S-Adenosyl-L-methionine. Orthophosphate + Diphosphate + S-Adenosyl-L-methionine <=> ATP + L-Methionine + H2O (R00177, EC 2.5.1.6). Catalysed by S-adenosylmethionine synthetase: SPSK_00795.
* L-Aspartate 4-semialdehyde <=> (2S,4S)-4-Hydroxy-2,3,4,5-tetrahydrodipicolinate. L-Aspartate 4-semialdehyde + Pyruvate <=> (2S,4S)-4-Hydroxy-2,3,4,5-tetrahydrodipicolinate + H2O (R10147, EC 4.3.3.7). Catalysed by 4-hydroxy-tetrahydrodipicolinate synthase: SPSK_03521.
* L-Tryptophan <=> Tryptamine. L-Tryptophan <=> Tryptamine + CO2 (R00685, EC 4.1.1.105, 4.1.1.28). Catalysed by aromatic-L-amino-acid/L-tryptophan decarboxylase: SPSK_03252.
* Amylose <=> Starch (R02110, EC 2.4.1.18). Catalysed by 1,4-alpha-glucan branching enzyme: SPSK_01450.
* L-Arogenate <=> L-Phenylalanine. L-Arogenate <=> L-Phenylalanine + H2O + CO2 (R00691, EC 4.2.1.51). Catalysed by prephenate dehydratase: SPSK_06372.
* O-Acetyl-L-serine + Hydrogen sulfide <=> L-Cysteine. O-Acetyl-L-serine + Hydrogen sulfide <=> L-Cysteine + Acetate (R00897, EC 2.5.1.47). Catalysed by cysteine synthase: SPSK_05191, SPSK_09415; O-acetylhomoserine/O-acetylserine sulfhydrylase: SPSK_09162.
* 3-Dehydroshikimate <=> 3,4-Dihydroxybenzoate. 3-Dehydroshikimate <=> 3,4-Dihydroxybenzoate + H2O (R01627, EC 4.2.1.118). Catalysed by 3-dehydroshikimate dehydratase: SPSK_00738, SPSK_03395, SPSK_06383.
* (R)-Mevalonate <=> Mevalonyl-CoA (R13751). Catalysed by mevalonyl-CoA ligase: SPSK_01556.
* Anhydromevalonyl-CoA + N5-Hydroxy-L-ornithine => N5-Anhydromevalonyl-N5-hydroxy-L-ornithine. N5-Hydroxy-L-ornithine + Anhydromevalonyl-CoA <=> N5-Anhydromevalonyl-N5-hydroxy-L-ornithine + CoA (R13753, EC 2.3.1.-). Catalysed by N5-hydroxy-L-ornithine N5-transacylase: SPSK_06328.
* L-Histidine => Hercynine. L-Histidine + 3 S-Adenosyl-L-methionine + H+ <=> Hercynine + 3 S-Adenosyl-L-homocysteine (R01169, EC 2.1.1.44). Catalysed by L-histidine Nalpha-methyltransferase / hercynylcysteine S-oxide synthase: SPSK_08945.
* 24-Methylenecholesterol <=> 24-epi-Campesterol. 24-Methylenecholesterol + NADPH + H+ <=> 24-epi-Campesterol + NADP+ (R11096, EC 1.3.1.-). Catalysed by Delta24-sterol reductase: SPSK_02409.
* trans,trans-Farnesyl diphosphate <=> ditrans,polycis-Polyprenyl diphosphate. trans,trans-Farnesyl diphosphate + n Isopentenyl diphosphate <=> ditrans,polycis-Polyprenyl diphosphate + n Diphosphate (R05556, EC 2.5.1.87). Catalysed by ditrans,polycis-polyprenyl diphosphate synthase: SPSK_09391; dehydrodolichyl diphosphate syntase complex subunit NUS1: SPSK_05260.
* trans,trans-Farnesyl diphosphate <=> all-trans-Hexaprenyl diphosphate. trans,trans-Farnesyl diphosphate + 3 Isopentenyl diphosphate <=> all-trans-Hexaprenyl diphosphate + 3 Diphosphate (R09245, EC 2.5.1.83). Catalysed by hexaprenyl diphosphate synthase: SPSK_04068.
* trans,trans-Farnesyl diphosphate <=> S-Farnesyl protein. trans,trans-Farnesyl diphosphate + Protein-cysteine <=> S-Farnesyl protein + Diphosphate (R09844, EC 2.5.1.58). Catalysed by protein farnesyltransferase subunit beta: SPSK_05989; protein farnesyltransferase/geranylgeranyltransferase type-1 subunit alpha: SPSK_05151.
* S-Farnesyl protein <=> Protein C-terminal S-farnesyl-L-cysteine. S-Farnesyl protein + H2O <=> Protein C-terminal S-farnesyl-L-cysteine + Peptide (R09845, EC 3.4.24.84). Catalysed by STE24 endopeptidase: SPSK_05262; intramembrane prenyl-peptidase: SPSK_02648.
* Protein C-terminal S-farnesyl-L-cysteine <=> Protein C-terminal S-farnesyl-L-cysteine methyl ester. S-Adenosyl-L-methionine + Protein C-terminal S-farnesyl-L-cysteine <=> S-Adenosyl-L-homocysteine + Protein C-terminal S-farnesyl-L-cysteine methyl ester (R04496, EC 2.1.1.100). Catalysed by protein-S-isoprenylcysteine O-methyltransferase: SPSK_02638.
* Farnesylcysteine <=> 2-trans,6-trans-Farnesal. Farnesylcysteine + Oxygen + H2O <=> 2-trans,6-trans-Farnesal + L-Cysteine + Hydrogen peroxide (R09562, EC 1.8.3.5, 1.8.3.6). Catalysed by prenylcysteine oxidase / farnesylcysteine lyase: SPSK_04174.
* Lanosterol <=> 4,4-Dimethyl-5alpha-cholesta-8,14,24-trien-3beta-ol. Lanosterol + 6 Reduced ferredoxin + 6 H+ + 3 Oxygen <=> 4,4-Dimethyl-5alpha-cholesta-8,14,24-trien-3beta-ol + Formate + 6 Oxidized ferredoxin + 4 H2O (R12323, EC 1.14.15.36). Catalysed by sterol 14alpha-demethylase: SPSK_09044.
* Zymosterol <=> 5alpha-Cholest-8-en-3beta-ol. Zymosterol + NADPH + H+ <=> 5alpha-Cholest-8-en-3beta-ol + NADP+ (R07498, EC 1.3.1.72). Catalysed by Delta24-sterol reductase: SPSK_02409.
* Acyl-carrier protein + Malonyl-CoA <=> Malonyl-[acyl-carrier protein]. Malonyl-CoA + Acyl-carrier protein <=> CoA + Malonyl-[acyl-carrier protein] (R01626, EC 2.3.1.39). Catalysed by [acyl-carrier-protein] S-malonyltransferase: SPSK_05393.
* Acetyl-CoA + Oxaloacetate <=> Citrate. ATP + Citrate + CoA <=> ADP + Orthophosphate + Acetyl-CoA + Oxaloacetate (R00352, EC 2.3.3.8). Catalysed by ATP citrate (pro-S)-lyase: SPSK_04085, SPSK_04328.
* Acetyl-CoA <=> Malonyl-CoA. ATP + Acetyl-CoA + HCO3- <=> ADP + Orthophosphate + Malonyl-CoA (R00742, EC 6.4.1.2). Catalysed by acetyl-CoA carboxylase / biotin carboxylase 1: SPSK_06848.
* Acetaldehyde <=> Acetate. Acetaldehyde + NAD+ + H2O <=> Acetate + NADH + H+ (R00710, EC 1.2.1.3). Catalysed by aldehyde dehydrogenase (NAD+): SPSK_00262, SPSK_00777, SPSK_05230, SPSK_06251, SPSK_07521.
* Acetate <=> Acetyl-CoA. ATP + Acetate + CoA <=> AMP + Diphosphate + Acetyl-CoA (R00235, EC 6.2.1.1). Catalysed by acetyl-CoA synthetase: SPSK_01452.
* Propanoyl-CoA + Acetyl-CoA <=> 2-Methylacetoacetyl-CoA. Propanoyl-CoA + Acetyl-CoA <=> CoA + 2-Methylacetoacetyl-CoA (R00927, EC 2.3.1.16). Catalysed by acetyl-CoA acyltransferase 1: SPSK_02530, SPSK_04310, SPSK_09295.
* cis-beta-D-Glucosyl-2-hydroxycinnamate <=> cis-2-Hydroxycinnamate. cis-beta-D-Glucosyl-2-hydroxycinnamate + H2O <=> cis-2-Hydroxycinnamate + D-Glucose (R04998, EC 3.2.1.21). Catalysed by beta-glucosidase: SPSK_07461; beta-glucosidase: SPSK_00418, SPSK_01027, SPSK_02203, SPSK_03994, SPSK_04915, SPSK_05940, SPSK_07030, SPSK_07147.
* trans-Cinnamate <=> Cinnamoyl-CoA. ATP + trans-Cinnamate + CoA <=> AMP + Diphosphate + Cinnamoyl-CoA (R02255, EC 6.2.1.12). Catalysed by 4-coumarate--CoA ligase: SPSK_00028, SPSK_06183, SPSK_08924.
* Very-long-chain acyl-CoA + Malonyl-CoA <=> Very-long-chain 3-oxoacyl-CoA. Very-long-chain acyl-CoA + Malonyl-CoA <=> Very-long-chain 3-oxoacyl-CoA + CO2 + CoA (R10825, EC 2.3.1.199). Catalysed by fatty acid elongase 3: SPSK_05380.
* Malonyl-CoA <=> Dodecanoyl-[acyl-carrier protein]. Malonyl-CoA + Acetyl-CoA <=> Dodecanoyl-[acyl-carrier protein] (R11671). Catalysed by 3-oxoacyl-[acyl-carrier protein] reductase: SPSK_00871, SPSK_02700; [acyl-carrier-protein] S-malonyltransferase: SPSK_05393.
* 4-Hydroxybenzoate + all-trans-Nonaprenyl diphosphate <=> 3-Nonaprenyl-4-hydroxybenzoate. all-trans-Nonaprenyl diphosphate + 4-Hydroxybenzoate <=> Diphosphate + 3-Nonaprenyl-4-hydroxybenzoate (R07273, EC 2.5.1.39). Catalysed by 4-hydroxybenzoate polyprenyltransferase: SPSK_09419.
* L-Aspartate <=> Oxaloacetate. L-Aspartate + 2-Oxoglutarate <=> Oxaloacetate + L-Glutamate (R00355, EC 2.6.1.1). Catalysed by aspartate aminotransferase, cytoplasmic: SPSK_07549, SPSK_07650; aspartate aminotransferase, mitochondrial: SPSK_03239.
* Oxaloacetate <=> Phosphoenolpyruvate. ATP + Oxaloacetate <=> ADP + Phosphoenolpyruvate + CO2 (R00341, EC 4.1.1.49). Catalysed by phosphoenolpyruvate carboxykinase (ATP): SPSK_02442.
* Pyruvate <=> Phosphoenolpyruvate. ATP + Pyruvate <=> ADP + Phosphoenolpyruvate (R00200, EC 2.7.1.40). Catalysed by pyruvate kinase: SPSK_03249.
* Pyruvate <=> Acetyl-CoA. Pyruvate + CoA + NAD+ <=> Acetyl-CoA + CO2 + NADH + H+ (R00209, EC 1.2.1.104). Catalysed by pyruvate dehydrogenase E1 component subunit alpha: SPSK_01733; pyruvate dehydrogenase E1 component subunit beta: SPSK_06320; dihydrolipoyl dehydrogenase: SPSK_00489; pyruvate dehydrogenase E2 component (dihydrolipoyllysine-residue acetyltransferase): SPSK_07465.
* Caffeate <=> Caffeoyl-CoA. ATP + Caffeate + CoA <=> AMP + Diphosphate + Caffeoyl-CoA (R01943, EC 6.2.1.12). Catalysed by 4-coumarate--CoA ligase: SPSK_00028, SPSK_06183, SPSK_08924.
* Ferulate <=> Feruloyl-CoA. ATP + Ferulate + CoA <=> AMP + Diphosphate + Feruloyl-CoA (R02194, EC 6.2.1.12). Catalysed by 4-coumarate--CoA ligase: SPSK_00028, SPSK_06183, SPSK_08924.
* Sinapyl alcohol <=> Syringyl lignin (R03919, EC 1.11.1.21). Catalysed by catalase-peroxidase: SPSK_08703.
* Sinapate <=> Sinapoyl-CoA. ATP + Sinapate + CoA <=> AMP + Diphosphate + Sinapoyl-CoA (R02221, EC 6.2.1.12). Catalysed by 4-coumarate--CoA ligase: SPSK_00028, SPSK_06183, SPSK_08924.
* 5-Hydroxyferulic acid <=> 5-Hydroxyferuloyl-CoA. 5-Hydroxyferulic acid + CoA + ATP <=> 5-Hydroxyferuloyl-CoA + AMP + Diphosphate (R06583, EC 6.2.1.12). Catalysed by 4-coumarate--CoA ligase: SPSK_00028, SPSK_06183, SPSK_08924.
* 3,4-Dihydroxy-L-phenylalanine <=> Dopamine. 3,4-Dihydroxy-L-phenylalanine <=> Dopamine + CO2 (R02080, EC 4.1.1.28). Catalysed by aromatic-L-amino-acid/L-tryptophan decarboxylase: SPSK_03252.
* Dopamine <=> 3,4-Dihydroxyphenylacetaldehyde. Dopamine + H2O + Oxygen <=> 3,4-Dihydroxyphenylacetaldehyde + Ammonia + Hydrogen peroxide (R04300, EC 1.4.3.21, 1.4.3.4). Catalysed by monoamine oxidase: SPSK_07297; primary-amine oxidase: SPSK_00016, SPSK_00724, SPSK_03130, SPSK_07167.
* L-Tyrosine <=> 3,4-Dihydroxy-L-phenylalanine. L-Tyrosine + Oxygen <=> 3,4-Dihydroxy-L-phenylalanine + H2O (R00731, EC 1.14.18.1). Catalysed by tyrosinase: SPSK_03114, SPSK_03125, SPSK_06106, SPSK_06304, SPSK_06317, SPSK_06500.
* L-Tyrosine <=> 3-(4-Hydroxyphenyl)pyruvate. L-Tyrosine + 2-Oxoglutarate <=> 3-(4-Hydroxyphenyl)pyruvate + L-Glutamate (R00734, EC 2.6.1.1, 2.6.1.5, 2.6.1.57, 2.6.1.9). Catalysed by histidinol-phosphate aminotransferase: SPSK_01755; aromatic amino acid aminotransferase I / 2-aminoadipate transaminase: SPSK_08879; aspartate aminotransferase, cytoplasmic: SPSK_07549, SPSK_07650; aspartate aminotransferase, mitochondrial: SPSK_03239.
* L-Tyrosine <=> Tyramine. L-Tyrosine <=> Tyramine + CO2 (R00736, EC 4.1.1.28). Catalysed by aromatic-L-amino-acid/L-tryptophan decarboxylase: SPSK_03252.
* Tyramine <=> Dopamine. Tyramine + Oxygen + NADH + H+ <=> Dopamine + NAD+ + H2O (R02383, EC 1.14.18.1). Catalysed by tyrosinase: SPSK_03114, SPSK_03125, SPSK_06106, SPSK_06304, SPSK_06317, SPSK_06500.
* Coniferyl alcohol <=> Guaiacyl lignin (R02596, EC 1.11.1.21). Catalysed by catalase-peroxidase: SPSK_08703.
* 4-Coumaryl alcohol <=> p-Hydroxyphenyl lignin (R04007, EC 1.11.1.21). Catalysed by catalase-peroxidase: SPSK_08703.
* Geranylgeranyl diphosphate <=> all-trans-Hexaprenyl diphosphate. Geranylgeranyl diphosphate + 2 Isopentenyl diphosphate <=> all-trans-Hexaprenyl diphosphate + 2 Diphosphate (R09246, EC 2.5.1.82). Catalysed by hexaprenyl diphosphate synthase: SPSK_04068.
* Dimethylallyl diphosphate <=> tRNA containing 6-isopentenyladenosine. Dimethylallyl diphosphate + tRNA adenine <=> Diphosphate + tRNA containing 6-isopentenyladenosine (R01122, EC 2.5.1.75). Catalysed by tRNA dimethylallyltransferase: SPSK_06172.
* Menaquinone <=> Menaquinol. Menaquinone + H+ + NADH <=> Menaquinol + NAD+ (R02964, EC 1.6.5.2). Catalysed by NAD(P)H dehydrogenase (quinone): SPSK_09732.
* Phylloquinol <=> Phylloquinone. Phylloquinone + NADH + H+ <=> Phylloquinol + NAD+ (R03816, EC 1.6.5.2). Catalysed by NAD(P)H dehydrogenase (quinone): SPSK_09732.
* L-Glutamate <=> 2-Oxoglutarate. 2 L-Glutamate + NAD+ <=> L-Glutamine + 2-Oxoglutarate + NADH + H+ (R00093, EC 1.4.1.14). Catalysed by glutamate synthase (NADH): SPSK_08269.
* 2-Oxoglutarate <=> (R)-2-Hydroxybutane-1,2,4-tricarboxylate. Acetyl-CoA + H2O + 2-Oxoglutarate <=> (R)-2-Hydroxybutane-1,2,4-tricarboxylate + CoA (R00271, EC 2.3.3.14). Catalysed by homocitrate synthase: SPSK_02501.
* (R)-2-Hydroxybutane-1,2,4-tricarboxylate <=> (Z)-But-1-ene-1,2,4-tricarboxylate. (R)-2-Hydroxybutane-1,2,4-tricarboxylate <=> (Z)-But-1-ene-1,2,4-tricarboxylate + H2O (R03444, EC 4.2.1.-). Catalysed by homoaconitase: SPSK_08585.
* 2-Oxoglutarate <=> Succinyl-CoA. 2-Oxoglutarate + CoA + NAD+ <=> Succinyl-CoA + CO2 + NADH + H+ (R08549, EC 1.2.1.105). Catalysed by 2-oxoglutarate dehydrogenase E1 component: SPSK_01410; dihydrolipoyl dehydrogenase: SPSK_00489; 2-oxoglutarate dehydrogenase E2 component (dihydrolipoamide succinyltransferase): SPSK_00516.
* L-Glutamate <=> L-Glutamyl 5-phosphate. ATP + L-Glutamate <=> ADP + L-Glutamyl 5-phosphate (R00239, EC 2.7.2.11). Catalysed by glutamate 5-kinase: SPSK_07372.
* L-Glutamate <=> N-Acetyl-L-glutamate. Acetyl-CoA + L-Glutamate <=> CoA + N-Acetyl-L-glutamate (R00259, EC 2.3.1.1). Catalysed by amino-acid N-acetyltransferase: SPSK_00710; glutamate N-acetyltransferase / amino-acid N-acetyltransferase: SPSK_04240.
* Uroporphyrinogen I <=> Coproporphyrinogen I. Uroporphyrinogen I <=> Coproporphyrinogen I + 4 CO2 (R04972, EC 4.1.1.37). Catalysed by uroporphyrinogen decarboxylase: SPSK_06300.
* Coproporphyrinogen III <=> Coproporphyrin III. Coproporphyrinogen III + 3 Oxygen <=> Coproporphyrin III + 3 Hydrogen peroxide (R04178, EC 1.3.3.15). Catalysed by protoporphyrinogen/coproporphyrinogen III oxidase: SPSK_08568.
* Heme <=> Heme O. Heme + H2O + trans,trans-Farnesyl diphosphate <=> Heme O + Diphosphate (R07411, EC 2.5.1.141). Catalysed by heme o synthase: SPSK_08974.
* Heme O <=> Heme A. Heme O + H2O + 2 Acceptor <=> Heme A + 2 Reduced acceptor (R07412, EC 1.17.99.9). Catalysed by heme a synthase: SPSK_01113.
* 3-Phospho-D-glycerate <=> 3-Phospho-D-glyceroyl phosphate. ATP + 3-Phospho-D-glycerate <=> ADP + 3-Phospho-D-glyceroyl phosphate (R01512, EC 2.7.2.3). Catalysed by phosphoglycerate kinase: SPSK_06331.
* 3-Phospho-D-glycerate <=> 3-Phosphonooxypyruvate. 3-Phospho-D-glycerate + NAD+ <=> 3-Phosphonooxypyruvate + NADH + H+ (R01513, EC 1.1.1.95). Catalysed by D-3-phosphoglycerate dehydrogenase / 2-oxoglutarate reductase: SPSK_05156, SPSK_08843.
* L-Serine <=> Pyruvate. L-Serine <=> Pyruvate + Ammonia (R00220, EC 4.3.1.17, 4.3.1.19). Catalysed by threonine dehydratase: SPSK_06124, SPSK_07624; L-serine/L-threonine ammonia-lyase: SPSK_05364.
* L-Serine <=> O-Phospho-L-serine. O-Phospho-L-serine + H2O <=> L-Serine + Orthophosphate (R00582, EC 3.1.3.3). Catalysed by phosphoserine phosphatase: SPSK_03275.
* O-Phospho-L-serine <=> 3-Phosphonooxypyruvate. O-Phospho-L-serine + 2-Oxoglutarate <=> 3-Phosphonooxypyruvate + L-Glutamate (R04173, EC 2.6.1.52). Catalysed by phosphoserine aminotransferase: SPSK_02512.
* L-Serine <=> L-Cysteine. L-Serine + Hydrogen sulfide <=> L-Cysteine + H2O (R00891, EC 4.2.1.22). Catalysed by cystathionine beta-synthase: SPSK_06205.
* L-Serine <=> L-Cystathionine. L-Serine + L-Homocysteine <=> L-Cystathionine + H2O (R01290, EC 4.2.1.22). Catalysed by cystathionine beta-synthase: SPSK_06205.
* L-Cystathionine <=> L-Cysteine. L-Cystathionine + H2O <=> L-Cysteine + Ammonia + 2-Oxobutanoate (R01001, EC 4.4.1.1). Catalysed by cystathionine gamma-lyase: SPSK_00793.
* L-Cystathionine <=> L-Homocysteine. L-Cystathionine + H2O <=> L-Homocysteine + Ammonia + Pyruvate (R01286, EC 4.4.1.13). Catalysed by cysteine-S-conjugate beta-lyase: SPSK_09256.
* 2-Oxo-5-methylthiopentanoic acid <=> Homomethionine. 2-Oxo-5-methylthiopentanoic acid + L-Amino acid <=> Homomethionine + 2-Oxo acid (R08622, EC 2.6.1.-). Catalysed by branched-chain amino acid aminotransferase: SPSK_03401, SPSK_09318, SPSK_09410.
* L-Homocysteine <=> L-Methionine. 5-Methyltetrahydropteroyltri-L-glutamate + L-Homocysteine <=> Tetrahydropteroyltri-L-glutamate + L-Methionine (R04405, EC 2.1.1.14). Catalysed by 5-methyltetrahydropteroyltriglutamate--homocysteine methyltransferase: SPSK_04003.
* 2-Phospho-D-glycerate <=> Phosphoenolpyruvate. 2-Phospho-D-glycerate <=> Phosphoenolpyruvate + H2O (R00658, EC 4.2.1.11). Catalysed by enolase 1/2/3: SPSK_03292.
* 2-Phospho-D-glycerate <=> 3-Phospho-D-glycerate (R01518, EC 5.4.2.12). Catalysed by 2,3-bisphosphoglycerate-independent phosphoglycerate mutase: SPSK_00457.
* Ammonia <=> L-Glutamine. L-Glutamine + H2O <=> L-Glutamate + Ammonia (R00256, EC 6.3.5.5). Catalysed by carbamoyl-phosphate synthase large subunit: SPSK_05845; carbamoyl-phosphate synthase small subunit: SPSK_01077; carbamoyl-phosphate synthase / aspartate carbamoyltransferase: SPSK_00652.
* L-Proline <=> (S)-1-Pyrroline-5-carboxylate. L-Proline + NAD+ <=> (S)-1-Pyrroline-5-carboxylate + NADH + H+ (R01248, EC 1.5.1.2). Catalysed by pyrroline-5-carboxylate reductase: SPSK_01783, SPSK_07857.
* L-Proline <=> (S)-1-Pyrroline-5-carboxylate. L-Proline + NADP+ <=> (S)-1-Pyrroline-5-carboxylate + NADPH + H+ (R01251, EC 1.5.1.2). Catalysed by pyrroline-5-carboxylate reductase: SPSK_01783, SPSK_07857.
* ATP + Glycerol <=> ADP + sn-Glycerol 3-phosphate (R00847, EC 2.7.1.30). Catalysed by glycerol kinase: SPSK_06057, SPSK_07445.
* Links sn-Glycerol 3-phosphate and Glycerol. sn-Glycerol 3-phosphate + H2O <=> Glycerol + Orthophosphate (R00841, EC 3.1.3.21). Catalysed by glycerol-1-phosphatase: SPSK_06510.
* ADP <=> ATP. ATP + H2O <=> ADP + Orthophosphate (R00086, EC 3.6.1.5). Catalysed by Golgi apyrase: SPSK_07107.
* Links 1-Acylglycerol and Glycerol. 1-Acylglycerol + H2O <=> Glycerol + Fatty acid (R01351, EC 3.1.1.23). Catalysed by acylglycerol lipase: SPSK_04402.
* Links D-Glyceraldehyde and D-Glycerate. D-Glyceraldehyde + NAD+ + H2O <=> D-Glycerate + NADH + H+ (R01752, EC 1.2.1.3). Catalysed by aldehyde dehydrogenase (NAD+): SPSK_00262, SPSK_00777, SPSK_05230, SPSK_06251, SPSK_07521.
* Links Glycerol and Glycerone. Glycerol + NADP+ <=> Glycerone + NADPH + H+ (R01039, EC 1.1.1.156). Catalysed by glycerol 2-dehydrogenase (NADP+): SPSK_06425, SPSK_07642.
* Links Triacylglycerol and 1,2-Diacyl-sn-glycerol. Triacylglycerol + H2O <=> 1,2-Diacyl-sn-glycerol + Fatty acid (R02250, EC 3.1.1.3). Catalysed by TAG lipase / steryl ester hydrolase / phospholipase A2 / LPA acyltransferase: SPSK_06920; TAG lipase / lysophosphatidylethanolamine acyltransferase: SPSK_01567; lipase ATG15: SPSK_03150.
* 1,2-Diacyl-sn-glycerol <=> Phosphatidate. Phosphatidate + H2O <=> 1,2-Diacyl-sn-glycerol + Orthophosphate (R02239, EC 3.1.3.4). Catalysed by phosphatidate phosphatase LPIN: SPSK_00701; diacylglycerol diphosphate phosphatase / phosphatidate phosphatase: SPSK_05371.
* CDP-diacylglycerol <=> Phosphatidylserine. CDP-diacylglycerol + L-Serine <=> CMP + Phosphatidylserine (R01800, EC 2.7.8.8). Catalysed by CDP-diacylglycerol---serine O-phosphatidyltransferase: SPSK_00574.
* Phosphatidylserine <=> Phosphatidylethanolamine. Phosphatidylserine <=> Phosphatidylethanolamine + CO2 (R02055, EC 4.1.1.65). Catalysed by phosphatidylserine decarboxylase: SPSK_04264, SPSK_04847, SPSK_05095.
* Phosphatidylethanolamine <=> Phosphatidate. Phosphatidylethanolamine + H2O <=> Ethanolamine + Phosphatidate (R02051, EC 3.1.4.4). Catalysed by phospholipase D1/2: SPSK_07004, SPSK_08272, SPSK_10977.
* Phosphatidate <=> CDP-diacylglycerol. CTP + Phosphatidate <=> Diphosphate + CDP-diacylglycerol (R01799, EC 2.7.7.41). Catalysed by phosphatidate cytidylyltransferase: SPSK_09030.
* Phosphatidylcholine <=> Phosphatidate. Phosphatidylcholine + H2O <=> Phosphatidate + Choline (R01310, EC 3.1.4.4). Catalysed by phospholipase D1/2: SPSK_07004, SPSK_08272, SPSK_10977.
* Phosphatidate <=> 1-Acyl-sn-glycerol 3-phosphate. Phosphatidate + CoA <=> 1-Acyl-sn-glycerol 3-phosphate + Acyl-CoA (R02241, EC 2.3.1.51). Catalysed by lysophosphatidate acyltransferase: SPSK_02631; lysophospholipid acyltransferase: SPSK_02327; TAG lipase / steryl ester hydrolase / phospholipase A2 / LPA acyltransferase: SPSK_06920; 1-acylglycerol-3-phosphate O-acyltransferase: SPSK_07914.
* Phosphatidylcholine <=> 1,2-Diacyl-sn-glycerol. Phosphatidylcholine + H2O <=> 1,2-Diacyl-sn-glycerol + Choline phosphate (R01312, EC 3.1.4.3). Catalysed by phospholipase C: SPSK_07019, SPSK_09193.
* Links 1,2-Diacyl-sn-glycerol and Triacylglycerol. Phospholipid + 1,2-Diacyl-sn-glycerol <=> Lysophospholipid + Triacylglycerol (R05333, EC 2.3.1.158). Catalysed by phospholipid:diacylglycerol acyltransferase: SPSK_00461.
* Links Triacylglycerol and 1,2-Diacyl-sn-glycerol. Triacylglycerol + CoA <=> 1,2-Diacyl-sn-glycerol + Acyl-CoA (R02251, EC 2.3.1.20). Catalysed by diacylglycerol O-acyltransferase 1: SPSK_02335.
* 1,2-Diacyl-sn-glycerol <=> Phosphatidate. CTP + 1,2-Diacyl-sn-glycerol <=> CDP + Phosphatidate (R09944, EC 2.7.1.174). Catalysed by diacylglycerol kinase (CTP): SPSK_01155.
* Phosphatidylcholine <=> (9Z,12Z,15Z)-Octadecatrienoic acid. Phosphatidylcholine + H2O <=> 1-Acyl-sn-glycero-3-phosphocholine + (9Z,12Z,15Z)-Octadecatrienoic acid (R07859, EC 3.1.1.4). Catalysed by TAG lipase / steryl ester hydrolase / phospholipase A2 / LPA acyltransferase: SPSK_06920; cytosolic phospholipase A2: SPSK_00697.
* Phosphatidylethanolamine <=> 1,2-Diacyl-sn-glycerol. Phosphatidylethanolamine + H2O <=> 1,2-Diacyl-sn-glycerol + Ethanolamine phosphate (R02052, EC 3.1.4.3). Catalysed by phospholipase C: SPSK_07019, SPSK_09193.
* Phosphatidylethanolamine <=> Phosphatidyl-N-methylethanolamine. S-Adenosyl-L-methionine + Phosphatidylethanolamine <=> S-Adenosyl-L-homocysteine + Phosphatidyl-N-methylethanolamine (R02056, EC 2.1.1.17). Catalysed by phosphatidylethanolamine/phosphatidyl-N-methylethanolamine N-methyltransferase: SPSK_07871; phosphatidylethanolamine N-methyltransferase: SPSK_02993.
* Phosphatidyl-N-methylethanolamine <=> Phosphatidyl-N-dimethylethanolamine. S-Adenosyl-L-methionine + Phosphatidyl-N-methylethanolamine <=> S-Adenosyl-L-homocysteine + Phosphatidyl-N-dimethylethanolamine (R03424, EC 2.1.1.71). Catalysed by phosphatidylethanolamine/phosphatidyl-N-methylethanolamine N-methyltransferase: SPSK_07871.
* Phosphatidyl-N-dimethylethanolamine <=> Phosphatidylcholine. S-Adenosyl-L-methionine + Phosphatidyl-N-dimethylethanolamine <=> S-Adenosyl-L-homocysteine + Phosphatidylcholine (R01320, EC 2.1.1.71). Catalysed by phosphatidylethanolamine/phosphatidyl-N-methylethanolamine N-methyltransferase: SPSK_07871.
* Phosphatidylethanolamine <=> 1,2-Diacyl-sn-glycerol. CDP-ethanolamine + 1,2-Diacyl-sn-glycerol <=> CMP + Phosphatidylethanolamine (R02057, EC 2.7.8.1). Catalysed by ethanolaminephosphotransferase: SPSK_03313, SPSK_04180.
* ADP <=> ATP. ATP + NDP <=> ADP + Nucleoside triphosphate (R00331, EC 2.7.4.6). Catalysed by nucleoside-diphosphate kinase: SPSK_09346.
* L-Ornithine <=> L-Glutamate 5-semialdehyde. L-Ornithine + 2-Oxoglutarate <=> L-Glutamate 5-semialdehyde + L-Glutamate (R00667, EC 2.6.1.13). Catalysed by ornithine--oxo-acid transaminase: SPSK_01143.
* L-Glutamate 5-semialdehyde <=> L-Glutamyl 5-phosphate. L-Glutamate 5-semialdehyde + Orthophosphate + NADP+ <=> L-Glutamyl 5-phosphate + NADPH + H+ (R03313, EC 1.2.1.41). Catalysed by glutamate-5-semialdehyde dehydrogenase: SPSK_07536.
* L-Ornithine <=> Putrescine. L-Ornithine <=> Putrescine + CO2 (R00670, EC 4.1.1.17). Catalysed by ornithine decarboxylase: SPSK_00133.
* N-Methylputrescine <=> 1-Methylpyrrolinium. N-Methylputrescine + Oxygen + H+ <=> 1-Methylpyrrolinium + Hydrogen peroxide + Ammonia (R04027, EC 1.4.3.21). Catalysed by primary-amine oxidase: SPSK_00016, SPSK_00724, SPSK_03130, SPSK_07167.
* S-Adenosylmethioninamine + Putrescine <=> Spermidine. S-Adenosylmethioninamine + Putrescine <=> 5'-Methylthioadenosine + Spermidine (R01920, EC 2.5.1.16). Catalysed by spermidine synthase: SPSK_06462.

The pathway described above: Biosynthesis of secondary metabolites - Sporothrix schenckii
KEGG pathway ssck01110
